Pathway: alpha-Linolenic acid metabolism - Mycobacterium tuberculosis RGTB327
KEGG pathway mtg00592
Organism: Mycobacterium tuberculosis RGTB327 (Prokaryotes > Bacteria > Actinomycetota > Mycobacterium)
Projected from a reference pathway through KEGG orthologs, so not all of it need apply to this organism.
Class: Metabolism > Lipid metabolism

Reactions:
3-Oxo-OPC8-CoA => OPC6-CoA. OPC6-CoA + Acetyl-CoA <=> CoA + 3-Oxo-OPC8-CoA (R07891, EC 2.3.1.16). Catalysed by acetyl-CoA acyltransferase: MRGA327_17095, MRGA327_21905, MRGA327_21960.
3-Oxo-OPC6-CoA => OPC4-CoA. OPC4-CoA + Acetyl-CoA <=> CoA + 3-Oxo-OPC6-CoA (R07895, EC 2.3.1.16). Catalysed by acetyl-CoA acyltransferase: MRGA327_17095, MRGA327_21905, MRGA327_21960.
3-Oxo-OPC4-CoA => (+)-7-Isojasmonic acid CoA. (+)-7-Isojasmonic acid CoA + Acetyl-CoA <=> CoA + 3-Oxo-OPC4-CoA (R07899, EC 2.3.1.16). Catalysed by acetyl-CoA acyltransferase: MRGA327_17095, MRGA327_21905, MRGA327_21960.
